One subsystem of Bacteroides xylanisolvens SD CC 1b (cgj-tang/MAMBO_MCMC_run), a genome-scale metabolic model of Bacteroides xylanisolvens SD CC 1b: 3 reactions and 1 gene.
The model file names no subsystems; reactions are grouped by the subsystem or pathway that their identifiers have in BiGG, VMH, KEGG or MetaCyc, so a group may be only a fragment of its pathway.

- GTP + H2O → Formamidopyrimidine nucleoside triphosphate in the cytosol. GTP 7,8-8,9-dihydrolase Folate biosynthesis EC:3.5.4.16, encoded by 0000000.0.peg.1036 [g375].
- 7,8-dihydroneopterin 3'-triphosphate(4-) + H2O → 2,5-Diamino-6-(5-triphosphoryl-3,4-trihydroxy-2-oxopentyl)- amino-4-oxopyrimidine in the cytosol. 2-Amino-4-hydroxy-6-(erythro-1,2,3-trihydroxypropyl) dihydropteridine triphosphate 7,8-8,9-dihydrolase Folate biosynthesis EC:3.5.4.16, encoded by 0000000.0.peg.1036 [g375].
- 2,5-Diaminopyrimidine nucleoside triphosphate → 2,5-Diamino-6-(5-triphosphoryl-3,4-trihydroxy-2-oxopentyl)- amino-4-oxopyrimidine in the cytosol. GTP 7,8-8,9-dihydrolase Folate biosynthesis EC:3.5.4.16, encoded by 0000000.0.peg.1036 [g375].

Subsystem: TETRAHYDROBIOPTERIN METABOLISM